Pathway: Metabolic pathways - Bacteroides fragilis 638R (part 3 of 6)
KEGG pathway bfg01100
Organism: Bacteroides fragilis 638R (Prokaryotes > Bacteria > Bacteroidota > Bacteroides)
The steps and any description are KEGG's general ones. This genome's genes are matched to them by orthology.

## Glycogen degradation, glycogen => glucose-6P (module M00855, complete in this genome)
(1) Starch <=> D-Glucose 1-phosphate. Starch + Orthophosphate <=> Amylose + D-Glucose 1-phosphate (R02111, EC 2.4.1.1). Catalysed by glycogen phosphorylase: BF638R_2751; 4-alpha-glucanotransferase: BF638R_3693; pullulanase: BF638R_3126.
(2) D-Glucose 1-phosphate <=> D-Glucose 6-phosphate (R08639, EC 5.4.2.2). Catalysed by phosphoglucomutase: BF638R_1493.

## UDP-GlcA/GalA biosynthesis, UDP-Glc => UDP-GlcA => UDP-GalA (module M00999, complete in this genome)
(1) UDP-glucose <=> UDP-glucuronate. UDP-glucose + H2O + 2 NAD+ <=> UDP-glucuronate + 2 NADH + 2 H+ (R00286, EC 1.1.1.22). Catalysed by UDPglucose 6-dehydrogenase: BF638R_0778, BF638R_1541, rkpK (BF638R_2398).
(2) UDP-glucuronate <=> UDP-D-galacturonate (R01385, EC 5.1.3.6). Catalysed by UDP-glucuronate 4-epimerase: BF638R_1542, BF638R_3294.

## UDP-ManNAcA biosynthesis, UDP-GlcNAc => UDP-ManNAcA (module M01014, complete in this genome)
(1) UDP-N-acetyl-alpha-D-glucosamine <=> UDP-N-acetyl-D-mannosamine (R00420, EC 5.1.3.14). Catalysed by UDP-N-acetylglucosamine 2-epimerase (non-hydrolysing): BF638R_1082, BF638R_1435, BF638R_1920, BF638R_3755, BF638R_4462.
(2) UDP-N-acetyl-D-mannosamine <=> UDP-N-acetyl-D-mannosaminouronate. UDP-N-acetyl-D-mannosamine + 2 NAD+ + H2O <=> UDP-N-acetyl-D-mannosaminouronate + 2 NADH + 2 H+ (R03317, EC 1.1.1.336). Catalysed by UDP-N-acetyl-D-mannosaminuronic acid dehydrogenase: BF638R_1081, BF638R_4463.

## GDP-L-Fuc biosynthesis, L-Fuc => GDP-L-Fuc (module M01001, complete in this genome)
(1) L-Fucose <=> L-Fucose 1-phosphate. ATP + L-Fucose <=> ADP + L-Fucose 1-phosphate (R03161, EC 2.7.1.52). Catalysed by fucokinase / fucose-1-phosphate guanylyltransferase: BF638R_2601.
(2) L-Fucose 1-phosphate <=> GDP-L-fucose. GTP + L-Fucose 1-phosphate <=> Diphosphate + GDP-L-fucose (R01951, EC 2.7.7.30). Catalysed by fucokinase / fucose-1-phosphate guanylyltransferase: BF638R_2601.

## De novo purine biosynthesis, PRPP + glutamine => IMP (module M00048, partly present)
(1) 5-Phospho-alpha-D-ribose 1-diphosphate + L-Glutamine <=> 5-Phosphoribosylamine. 5-Phosphoribosylamine + Diphosphate + L-Glutamate <=> L-Glutamine + 5-Phospho-alpha-D-ribose 1-diphosphate + H2O (R01072, EC 2.4.2.14). Catalysed by amidophosphoribosyltransferase: purF (BF638R_1303), BF638R_2651.
(2) 5-Phosphoribosylamine <=> 5'-Phosphoribosylglycinamide. ATP + 5-Phosphoribosylamine + Glycine <=> ADP + Orthophosphate + 5'-Phosphoribosylglycinamide (R04144, EC 6.3.4.13). Catalysed by phosphoribosylamine---glycine ligase: purD (BF638R_0083).
(3) 5'-Phosphoribosylglycinamide <=> 5'-Phosphoribosyl-N-formylglycinamide. 10-Formyltetrahydrofolate + 5'-Phosphoribosylglycinamide <=> Tetrahydrofolate + 5'-Phosphoribosyl-N-formylglycinamide (R04325, EC 2.1.2.2). Catalysed by phosphoribosylglycinamide formyltransferase 1: purN (BF638R_0170). Alternatively: Formate + ATP + 5'-Phosphoribosylglycinamide <=> ADP + Orthophosphate + 5'-Phosphoribosyl-N-formylglycinamide (R06974, EC 6.3.1.21). Catalysed by phosphoribosylglycinamide formyltransferase 2: purT (BF638R_2284).
(4) 5'-Phosphoribosyl-N-formylglycinamide <=> 2-(Formamido)-N1-(5'-phosphoribosyl)acetamidine. ATP + 5'-Phosphoribosyl-N-formylglycinamide + L-Glutamine + H2O <=> ADP + Orthophosphate + 2-(Formamido)-N1-(5'-phosphoribosyl)acetamidine + L-Glutamate (R04463, EC 6.3.5.3). Catalysed by phosphoribosylformylglycinamidine synthase: BF638R_3179.
(5) 2-(Formamido)-N1-(5'-phosphoribosyl)acetamidine <=> Aminoimidazole ribotide. ATP + 2-(Formamido)-N1-(5'-phosphoribosyl)acetamidine <=> ADP + Orthophosphate + Aminoimidazole ribotide (R04208, EC 6.3.3.1). Catalysed by phosphoribosylformylglycinamidine cyclo-ligase: purM (BF638R_0891).
(6) Aminoimidazole ribotide <=> 5-Carboxyamino-1-(5-phospho-D-ribosyl)imidazole. Reaction R07404. No gene is listed for this step.
(7) 5-Carboxyamino-1-(5-phospho-D-ribosyl)imidazole <=> 1-(5-Phospho-D-ribosyl)-5-amino-4-imidazolecarboxylate (R07405, EC 5.4.99.18). Catalysed by 5-(carboxyamino)imidazole ribonucleotide mutase: purE (BF638R_4245).
(8) 1-(5-Phospho-D-ribosyl)-5-amino-4-imidazolecarboxylate <=> 1-(5'-Phosphoribosyl)-5-amino-4-(N-succinocarboxamide)-imidazole. ATP + 1-(5-Phospho-D-ribosyl)-5-amino-4-imidazolecarboxylate + L-Aspartate <=> ADP + Orthophosphate + 1-(5'-Phosphoribosyl)-5-amino-4-(N-succinocarboxamide)-imidazole (R04591, EC 6.3.2.6). Catalysed by phosphoribosylaminoimidazole-succinocarboxamide synthase: purC (BF638R_0898).
(9) 1-(5'-Phosphoribosyl)-5-amino-4-(N-succinocarboxamide)-imidazole <=> 1-(5'-Phosphoribosyl)-5-amino-4-imidazolecarboxamide. 1-(5'-Phosphoribosyl)-5-amino-4-(N-succinocarboxamide)-imidazole <=> Fumarate + 1-(5'-Phosphoribosyl)-5-amino-4-imidazolecarboxamide (R04559, EC 4.3.2.2). Catalysed by adenylosuccinate lyase: purB.
(10) 1-(5'-Phosphoribosyl)-5-amino-4-imidazolecarboxamide <=> 1-(5'-Phosphoribosyl)-5-formamido-4-imidazolecarboxamide. 10-Formyltetrahydrofolate + 1-(5'-Phosphoribosyl)-5-amino-4-imidazolecarboxamide <=> Tetrahydrofolate + 1-(5'-Phosphoribosyl)-5-formamido-4-imidazolecarboxamide (R04560, EC 2.1.2.3). Catalysed by phosphoribosylaminoimidazolecarboxamide formyltransferase / IMP cyclohydrolase: BF638R_2695, purH (BF638R_3956).
(11) 1-(5'-Phosphoribosyl)-5-formamido-4-imidazolecarboxamide <=> IMP. IMP + H2O <=> 1-(5'-Phosphoribosyl)-5-formamido-4-imidazolecarboxamide (R01127, EC 3.5.4.10). Catalysed by phosphoribosylaminoimidazolecarboxamide formyltransferase / IMP cyclohydrolase: BF638R_2695, purH.

## KDO2-lipid A biosynthesis, Raetz pathway, LpxL-LpxM type (module M00060, partly present)
(1) UDP-N-acetyl-alpha-D-glucosamine <=> UDP-3-O-(3-hydroxytetradecanoyl)-N-acetylglucosamine. (3R)-3-Hydroxytetradecanoyl-[acyl-carrier protein] + UDP-N-acetyl-alpha-D-glucosamine <=> Acyl-carrier protein + UDP-3-O-(3-hydroxytetradecanoyl)-N-acetylglucosamine (R04567, EC 2.3.1.129). Catalysed by UDP-N-acetylglucosamine acyltransferase: lpxA (BF638R_0885).
(2) UDP-3-O-(3-hydroxytetradecanoyl)-N-acetylglucosamine <=> UDP-3-O-(3-hydroxytetradecanoyl)-D-glucosamine. UDP-3-O-(3-hydroxytetradecanoyl)-N-acetylglucosamine + H2O <=> UDP-3-O-(3-hydroxytetradecanoyl)-D-glucosamine + Acetate (R04587, EC 3.5.1.108). Catalysed by UDP-3-O-[3-hydroxymyristoyl] N-acetylglucosamine deacetylase / 3-hydroxyacyl-[acyl-carrier-protein] dehydratase: lpxC.
(3) UDP-3-O-(3-hydroxytetradecanoyl)-D-glucosamine <=> UDP-2,3-bis(3-hydroxytetradecanoyl)glucosamine. UDP-3-O-(3-hydroxytetradecanoyl)-D-glucosamine + (3R)-3-Hydroxytetradecanoyl-[acyl-carrier protein] <=> UDP-2,3-bis(3-hydroxytetradecanoyl)glucosamine + Acyl-carrier protein (R04550, EC 2.3.1.191). Catalysed by UDP-3-O-[3-hydroxymyristoyl] glucosamine N-acyltransferase: lpxD (BF638R_0887).
(4) UDP-2,3-bis(3-hydroxytetradecanoyl)glucosamine <=> Lipid X. UDP-2,3-bis(3-hydroxytetradecanoyl)glucosamine + H2O <=> UMP + Lipid X (R04549, EC 3.6.1.54). Catalysed by UDP-2,3-diacylglucosamine hydrolase: BF638R_0493.
(5) UDP-2,3-bis(3-hydroxytetradecanoyl)glucosamine + Lipid X <=> Lipid A disaccharide. UDP-2,3-bis(3-hydroxytetradecanoyl)glucosamine + Lipid X <=> UDP + Lipid A disaccharide (R04606, EC 2.4.1.182). Catalysed by lipid-A-disaccharide synthase: lpxB (BF638R_0742).
(6) Lipid A disaccharide <=> 2,3,2'3'-Tetrakis(3-hydroxytetradecanoyl)-D-glucosaminyl-1,6-beta-D-glucosamine 1,4'-bisphosphate. ATP + Lipid A disaccharide <=> ADP + 2,3,2'3'-Tetrakis(3-hydroxytetradecanoyl)-D-glucosaminyl-1,6-beta-D-glucosamine 1,4'-bisphosphate (R04657, EC 2.7.1.130). Catalysed by tetraacyldisaccharide 4'-kinase: BF638R_3307.
(7) 2,3,2'3'-Tetrakis(3-hydroxytetradecanoyl)-D-glucosaminyl-1,6-beta-D-glucosamine 1,4'-bisphosphate <=> 3-Deoxy-D-manno-octulosonyl-lipid IV(A). 2,3,2'3'-Tetrakis(3-hydroxytetradecanoyl)-D-glucosaminyl-1,6-beta-D-glucosamine 1,4'-bisphosphate + CMP-3-deoxy-D-manno-octulosonate <=> 3-Deoxy-D-manno-octulosonyl-lipid IV(A) + CMP (R04658, EC 2.4.99.12). Catalysed by 3-deoxy-D-manno-octulosonic-acid transferase: kdtA (BF638R_4066).
(8) 3-Deoxy-D-manno-octulosonyl-lipid IV(A) <=> KDO2-lipid IVA. 3-Deoxy-D-manno-octulosonyl-lipid IV(A) + CMP-3-deoxy-D-manno-octulosonate <=> KDO2-lipid IVA + CMP (R05074, EC 2.4.99.13). Catalysed by 3-deoxy-D-manno-octulosonic-acid transferase: kdtA.
(9) KDO2-lipid IVA <=> Lauroyl-KDO2-lipid IV(A). Dodecanoyl-[acyl-carrier protein] + KDO2-lipid IVA <=> Lauroyl-KDO2-lipid IV(A) + Acyl-carrier protein (R05146, EC 2.3.1.241). Catalysed by Kdo2-lipid IVA lauroyltransferase/acyltransferase: BF638R_3699.
(10) Lauroyl-KDO2-lipid IV(A) <=> KDO2-lipid A. Reaction R05075. No gene is listed for this step.

## Riboflavin biosynthesis, plants and bacteria, GTP => riboflavin/FMN/FAD (module M00125, partly present)
(1) GTP <=> 2,5-Diamino-6-(5-phospho-D-ribosylamino)pyrimidin-4(3H)-one. GTP + 4 H2O <=> Formate + 2,5-Diamino-6-(5-phospho-D-ribosylamino)pyrimidin-4(3H)-one + 2 Orthophosphate (R00425, EC 3.5.4.25). Catalysed by 3,4-dihydroxy 2-butanone 4-phosphate synthase / GTP cyclohydrolase II: ribA (BF638R_0593).
(2) 2,5-Diamino-6-(5-phospho-D-ribosylamino)pyrimidin-4(3H)-one <=> 5-Amino-6-(5'-phosphoribosylamino)uracil. 2,5-Diamino-6-(5-phospho-D-ribosylamino)pyrimidin-4(3H)-one + H2O <=> 5-Amino-6-(5'-phosphoribosylamino)uracil + Ammonia (R03459, EC 3.5.4.26). Catalysed by diaminohydroxyphosphoribosylaminopyrimidine deaminase / 5-amino-6-(5-phosphoribosylamino)uracil reductase: ribD (BF638R_0516).
(3) 5-Amino-6-(5'-phosphoribosylamino)uracil <=> 5-Amino-6-(5'-phospho-D-ribitylamino)uracil. 5-Amino-6-(5'-phospho-D-ribitylamino)uracil + NADP+ <=> 5-Amino-6-(5'-phosphoribosylamino)uracil + NADPH + H+ (R03458, EC 1.1.1.193). Catalysed by diaminohydroxyphosphoribosylaminopyrimidine deaminase / 5-amino-6-(5-phosphoribosylamino)uracil reductase: ribD.
(4) 5-Amino-6-(5'-phospho-D-ribitylamino)uracil <=> 5-Amino-6-(1-D-ribitylamino)uracil. Reaction R07280. No gene is listed for this step.
(5) New starting compound: D-Ribulose 5-phosphate <=> L-3,4-Dihydroxybutan-2-one 4-phosphate. D-Ribulose 5-phosphate <=> L-3,4-Dihydroxybutan-2-one 4-phosphate + Formate (R07281, EC 4.1.99.12). Catalysed by 3,4-dihydroxy 2-butanone 4-phosphate synthase / GTP cyclohydrolase II: ribA.
(6) 5-Amino-6-(1-D-ribitylamino)uracil + L-3,4-Dihydroxybutan-2-one 4-phosphate <=> 6,7-Dimethyl-8-(D-ribityl)lumazine. 5-Amino-6-(1-D-ribitylamino)uracil + L-3,4-Dihydroxybutan-2-one 4-phosphate <=> 6,7-Dimethyl-8-(D-ribityl)lumazine + 2 H2O + Orthophosphate (R04457, EC 2.5.1.78). Catalysed by 6,7-dimethyl-8-ribityllumazine synthase: ribH (BF638R_0935).
(7) 6,7-Dimethyl-8-(D-ribityl)lumazine <=> Riboflavin. 2 6,7-Dimethyl-8-(D-ribityl)lumazine <=> Riboflavin + 5-Amino-6-(1-D-ribitylamino)uracil (R00066, EC 2.5.1.9). Catalysed by riboflavin synthase: ribE (BF638R_2776).
(8) Riboflavin <=> FMN. ATP + Riboflavin <=> ADP + FMN (R00549, EC 2.7.1.26). Catalysed by riboflavin kinase / FMN adenylyltransferase: BF638R_4227.
(9) FMN <=> FAD. ATP + FMN <=> Diphosphate + FAD (R00161, EC 2.7.7.2). Catalysed by riboflavin kinase / FMN adenylyltransferase: BF638R_4227.

## C5 isoprenoid biosynthesis, non-mevalonate pathway (module M00096, partly present)
(1) D-Glyceraldehyde 3-phosphate + Pyruvate <=> 1-Deoxy-D-xylulose 5-phosphate. Pyruvate + D-Glyceraldehyde 3-phosphate <=> 1-Deoxy-D-xylulose 5-phosphate + CO2 (R05636, EC 2.2.1.7). Catalysed by 1-deoxy-D-xylulose-5-phosphate synthase: dxs (BF638R_0854), BF638R_4171.
(2) 1-Deoxy-D-xylulose 5-phosphate <=> 2-C-Methyl-D-erythritol 4-phosphate. 2-C-Methyl-D-erythritol 4-phosphate + NADP+ <=> 1-Deoxy-D-xylulose 5-phosphate + NADPH + H+ (R05688, EC 1.1.1.267). Catalysed by 1-deoxy-D-xylulose-5-phosphate reductoisomerase: BF638R_3515.
(3) 2-C-Methyl-D-erythritol 4-phosphate <=> 4-(Cytidine 5'-diphospho)-2-C-methyl-D-erythritol. 2-C-Methyl-D-erythritol 4-phosphate + CTP <=> 4-(Cytidine 5'-diphospho)-2-C-methyl-D-erythritol + Diphosphate (R05633, EC 2.7.7.60). Catalysed by 2-C-methyl-D-erythritol 4-phosphate cytidylyltransferase: BF638R_3810.
(4) 4-(Cytidine 5'-diphospho)-2-C-methyl-D-erythritol <=> 2-Phospho-4-(cytidine 5'-diphospho)-2-C-methyl-D-erythritol. 4-(Cytidine 5'-diphospho)-2-C-methyl-D-erythritol + ATP <=> 2-Phospho-4-(cytidine 5'-diphospho)-2-C-methyl-D-erythritol + ADP (R05634, EC 2.7.1.148). Catalysed by 4-diphosphocytidyl-2-C-methyl-D-erythritol kinase: BF638R_2604.
(5) 2-Phospho-4-(cytidine 5'-diphospho)-2-C-methyl-D-erythritol <=> 2-C-Methyl-D-erythritol 2,4-cyclodiphosphate. 2-Phospho-4-(cytidine 5'-diphospho)-2-C-methyl-D-erythritol <=> 2-C-Methyl-D-erythritol 2,4-cyclodiphosphate + CMP (R05637, EC 4.6.1.12). Catalysed by 2-C-methyl-D-erythritol 2,4-cyclodiphosphate synthase: BF638R_3855.
(6) 2-C-Methyl-D-erythritol 2,4-cyclodiphosphate <=> 1-Hydroxy-2-methyl-2-butenyl 4-diphosphate. 2-C-Methyl-D-erythritol 2,4-cyclodiphosphate + 2 Reduced ferredoxin <=> 1-Hydroxy-2-methyl-2-butenyl 4-diphosphate + H2O + 2 Oxidized ferredoxin (R08689, EC 1.17.7.1). Catalysed by (E)-4-hydroxy-3-methylbut-2-enyl-diphosphate synthase: BF638R_4246. Alternatively: 1-Hydroxy-2-methyl-2-butenyl 4-diphosphate + H2O + Oxidized flavodoxin <=> 2-C-Methyl-D-erythritol 2,4-cyclodiphosphate + Reduced flavodoxin (R10859, EC 1.17.7.3). Catalysed by (E)-4-hydroxy-3-methylbut-2-enyl-diphosphate synthase: BF638R_4246.
(7) 1-Hydroxy-2-methyl-2-butenyl 4-diphosphate <=> Isopentenyl diphosphate. 1-Hydroxy-2-methyl-2-butenyl 4-diphosphate + 2 Reduced ferredoxin + 2 H+ <=> Isopentenyl diphosphate + 2 Oxidized ferredoxin + H2O (R05884, EC 1.17.7.4). Catalysed by 4-hydroxy-3-methylbut-2-en-1-yl diphosphate reductase: BF638R_3562.
(8) Isopentenyl diphosphate <=> Dimethylallyl diphosphate. Reaction R01123. No gene is listed for this step.

## Methionine biosynthesis, aspartate => homoserine => methionine (module M00017, partly present)
(1) L-Aspartate <=> 4-Phospho-L-aspartate. Reaction R00480 (lysC, BF638R_2894, thrA), as in step 1 of module M00527.
(2) 4-Phospho-L-aspartate <=> L-Aspartate 4-semialdehyde. Reaction R02291 (asd), as in step 2 of module M00527.
(3) L-Aspartate 4-semialdehyde <=> L-Homoserine. L-Homoserine + NAD+ <=> L-Aspartate 4-semialdehyde + NADH + H+ (R01773, EC 1.1.1.3). Catalysed by bifunctional aspartokinase / homoserine dehydrogenase 1: thrA. Alternatively: L-Homoserine + NADP+ <=> L-Aspartate 4-semialdehyde + NADPH + H+ (R01775, EC 1.1.1.3). Catalysed by bifunctional aspartokinase / homoserine dehydrogenase 1: thrA.
(4) L-Homoserine <=> O-Succinyl-L-homoserine. Succinyl-CoA + L-Homoserine <=> CoA + O-Succinyl-L-homoserine (R01777, EC 2.3.1.46). Catalysed by homoserine O-succinyltransferase/O-acetyltransferase: metA (BF638R_0596).
(5) O-Succinyl-L-homoserine <=> L-Cystathionine. Reaction R03260. No gene is listed for this step.
(6) From the product of step 3: L-Homoserine <=> O-Phospho-L-homoserine. Reaction R01771. No gene is listed for this step.
(7) O-Phospho-L-homoserine <=> L-Cystathionine. Reaction R13363. No gene is listed for this step.
(8) L-Cystathionine <=> L-Homocysteine. L-Cystathionine + H2O <=> L-Homocysteine + Ammonia + Pyruvate (R01286, EC 4.4.1.13). Catalysed by cysteine-S-conjugate beta-lyase: patB (BF638R_0971), BF638R_2189.
(9) L-Homocysteine <=> L-Methionine. 5-Methyltetrahydrofolate + L-Homocysteine <=> Tetrahydrofolate + L-Methionine (R00946, EC 2.1.1.13). Catalysed by 5-methyltetrahydrofolate--homocysteine methyltransferase: metH (BF638R_3046).

## Pimeloyl-ACP biosynthesis, BioC-BioH pathway, malonyl-ACP => pimeloyl-ACP (module M00572, partly present)
(1) Malonyl-[acyl-carrier protein] <=> Malonyl-[acp] methyl ester. S-Adenosyl-L-methionine + Malonyl-[acyl-carrier protein] <=> S-Adenosyl-L-homocysteine + Malonyl-[acp] methyl ester (R09543, EC 2.1.1.197). Catalysed by malonyl-CoA O-methyltransferase: BF638R_1616.
(2) Malonyl-[acp] methyl ester <=> 3-Ketoglutaryl-[acp] methyl ester. Malonyl-[acp] methyl ester + Malonyl-[acyl-carrier protein] <=> 3-Ketoglutaryl-[acp] methyl ester + CO2 + Acyl-carrier protein (R10115, EC 2.3.1.179). Catalysed by 3-oxoacyl-[acyl-carrier-protein] synthase II: BF638R_0168.
(3) 3-Ketoglutaryl-[acp] methyl ester <=> 3-Hydroxyglutaryl-[acp] methyl ester. 3-Ketoglutaryl-[acp] methyl ester + NADPH + H+ <=> 3-Hydroxyglutaryl-[acp] methyl ester + NADP+ (R10116, EC 1.1.1.100). Catalysed by 3-oxoacyl-[acyl-carrier protein] reductase: BF638R_1554, fabG.
(4) 3-Hydroxyglutaryl-[acp] methyl ester <=> Enoylglutaryl-[acp] methyl ester. Reaction R10117. No gene is listed for this step.
(5) Enoylglutaryl-[acp] methyl ester <=> Glutaryl-[acp] methyl ester. Enoylglutaryl-[acp] methyl ester + NADPH + H+ <=> Glutaryl-[acp] methyl ester + NADP+ (R10118, EC 1.3.1.10). Catalysed by enoyl-[acyl-carrier protein] reductase I: BF638R_0953.
(6) Glutaryl-[acp] methyl ester <=> 3-Ketopimeloyl-[acp] methyl ester. Glutaryl-[acp] methyl ester + Malonyl-[acyl-carrier protein] <=> 3-Ketopimeloyl-[acp] methyl ester + CO2 + Acyl-carrier protein (R10119, EC 2.3.1.179). Catalysed by 3-oxoacyl-[acyl-carrier-protein] synthase II: BF638R_0168.
(7) 3-Ketopimeloyl-[acp] methyl ester <=> 3-Hydroxypimeloyl-[acp] methyl ester. 3-Ketopimeloyl-[acp] methyl ester + NADPH + H+ <=> 3-Hydroxypimeloyl-[acp] methyl ester + NADP+ (R10120, EC 1.1.1.100). Catalysed by 3-oxoacyl-[acyl-carrier protein] reductase: BF638R_1554, fabG.
(8) 3-Hydroxypimeloyl-[acp] methyl ester <=> Enoylpimeloyl-[acp] methyl ester. Reaction R10121. No gene is listed for this step.
(9) Enoylpimeloyl-[acp] methyl ester <=> Pimeloyl-[acyl-carrier protein] methyl ester. Enoylpimeloyl-[acp] methyl ester + NADPH + H+ <=> Pimeloyl-[acyl-carrier protein] methyl ester + NADP+ (R10122, EC 1.3.1.10). Catalysed by enoyl-[acyl-carrier protein] reductase I: BF638R_0953.
(10) Pimeloyl-[acyl-carrier protein] methyl ester <=> Pimeloyl-[acyl-carrier protein]. Reaction R09725. No gene is listed for this step.

## Thiamine biosynthesis, prokaryotes, AIR (+ DXP/tyrosine) => TMP/TPP (module M00127, partly present)
(1) Sulfur-carrier protein <=> Adenylyl-[sulfur-carrier protein]. Reaction R07459. No gene is listed for this step.
(2) Adenylyl-[sulfur-carrier protein] <=> Thiocarboxy-[sulfur-carrier protein]. Reaction R07461. No gene is listed for this step.
(3) New starting compound: L-Tyrosine <=> Iminoglycine. L-Tyrosine + S-Adenosyl-L-methionine + Reduced acceptor <=> Iminoglycine + 4-Cresol + 5'-Deoxyadenosine + L-Methionine + Acceptor (R10246, EC 4.1.99.19). Catalysed by 2-iminoacetate synthase: thiH (BF638R_2551), BF638R_3735.
(4) 1-Deoxy-D-xylulose 5-phosphate + Iminoglycine + Thiocarboxy-[sulfur-carrier protein] <=> 2-[(2R,5Z)-2-Carboxy-4-methylthiazol-5(2H)-ylidene]ethyl phosphate. 1-Deoxy-D-xylulose 5-phosphate + Iminoglycine + Thiocarboxy-[sulfur-carrier protein] <=> 2-[(2R,5Z)-2-Carboxy-4-methylthiazol-5(2H)-ylidene]ethyl phosphate + Sulfur-carrier protein + 2 H2O (R10247, EC 2.8.1.10). Catalysed by thiazole synthase: thiG (BF638R_2548).
(5) 2-[(2R,5Z)-2-Carboxy-4-methylthiazol-5(2H)-ylidene]ethyl phosphate <=> 2-(2-Carboxy-4-methylthiazol-5-yl)ethyl phosphate. Reaction R09977. No gene is listed for this step.
(6) New starting compound: Aminoimidazole ribotide <=> 4-Amino-2-methyl-5-(phosphooxymethyl)pyrimidine. Aminoimidazole ribotide + S-Adenosyl-L-methionine <=> 4-Amino-2-methyl-5-(phosphooxymethyl)pyrimidine + 5'-Deoxyadenosine + L-Methionine + Formate + CO (R03472, EC 4.1.99.17). Catalysed by phosphomethylpyrimidine synthase: thiC (BF638R_2549).
(7) 4-Amino-2-methyl-5-(phosphooxymethyl)pyrimidine <=> 4-Amino-5-hydroxymethyl-2-methylpyrimidine diphosphate. ATP + 4-Amino-2-methyl-5-(phosphooxymethyl)pyrimidine <=> ADP + 4-Amino-5-hydroxymethyl-2-methylpyrimidine diphosphate (R04509, EC 2.7.4.7). Catalysed by hydroxymethylpyrimidine/phosphomethylpyrimidine kinase: thiD (BF638R_2363).
(8) 4-Amino-5-hydroxymethyl-2-methylpyrimidine diphosphate + 2-(2-Carboxy-4-methylthiazol-5-yl)ethyl phosphate <=> Thiamin monophosphate. 4-Amino-5-hydroxymethyl-2-methylpyrimidine diphosphate + 2-(2-Carboxy-4-methylthiazol-5-yl)ethyl phosphate <=> Thiamin monophosphate + Diphosphate + CO2 (R10712, EC 2.5.1.3). Catalysed by thiamine-phosphate pyrophosphorylase: BF638R_2547, BF638R_2553.
(9) Thiamin monophosphate <=> Thiamin diphosphate. ATP + Thiamin monophosphate <=> ADP + Thiamin diphosphate (R00617, EC 2.7.4.16). Catalysed by thiamine-monophosphate kinase: BF638R_3309.

## Menaquinone biosynthesis, chorismate (+ polyprenyl-PP) => menaquinol (module M00116, partly present)
(1) Chorismate <=> Isochorismate (R01717, EC 5.4.4.2). Catalysed by isochorismate synthase: BF638R_1315.
(2) Isochorismate <=> 2-Succinyl-5-enolpyruvyl-6-hydroxy-3-cyclohexene-1-carboxylate. Isochorismate + 2-Oxoglutarate <=> 2-Succinyl-5-enolpyruvyl-6-hydroxy-3-cyclohexene-1-carboxylate + CO2 (R08165, EC 2.2.1.9). Catalysed by 2-succinyl-5-enolpyruvyl-6-hydroxy-3-cyclohexene-1-carboxylate synthase: menD (BF638R_1316).
(3) 2-Succinyl-5-enolpyruvyl-6-hydroxy-3-cyclohexene-1-carboxylate <=> (1R,6R)-6-Hydroxy-2-succinylcyclohexa-2,4-diene-1-carboxylate. Reaction R08166. No gene is listed for this step.
(4) (1R,6R)-6-Hydroxy-2-succinylcyclohexa-2,4-diene-1-carboxylate <=> 2-Succinylbenzoate. Reaction R04031. No gene is listed for this step.
(5) 2-Succinylbenzoate <=> 2-Succinylbenzoyl-CoA. ATP + 2-Succinylbenzoate + CoA <=> AMP + Diphosphate + 2-Succinylbenzoyl-CoA (R04030, EC 6.2.1.26). Catalysed by o-succinylbenzoate---CoA ligase: menE (BF638R_1320).
(6) 2-Succinylbenzoyl-CoA <=> 1,4-Dihydroxy-2-naphthoyl-CoA. 2-Succinylbenzoyl-CoA <=> 1,4-Dihydroxy-2-naphthoyl-CoA + H2O (R07263, EC 4.1.3.36). Catalysed by naphthoate synthase: menB (BF638R_1318).
(7) 1,4-Dihydroxy-2-naphthoyl-CoA <=> 1,4-Dihydroxy-2-naphthoate. Reaction R07262. No gene is listed for this step.
(8) 1,4-Dihydroxy-2-naphthoate + all-trans-Polyprenyl diphosphate <=> Demethylmenaquinol. all-trans-Polyprenyl diphosphate + 1,4-Dihydroxy-2-naphthoate <=> Demethylmenaquinol + Diphosphate + CO2 (R10757, EC 2.5.1.74). Catalysed by 1,4-dihydroxy-2-naphthoate polyprenyltransferase: BF638R_3527.
(9) Demethylmenaquinol <=> Menaquinol. Demethylmenaquinol + S-Adenosyl-L-methionine <=> Menaquinol + S-Adenosyl-L-homocysteine (R09736, EC 2.1.1.163). Catalysed by demethylmenaquinone methyltransferase / 2-methoxy-6-polyprenyl-1,4-benzoquinol methylase: ubiE (BF638R_0897).

## Heme biosynthesis, plants and bacteria, glutamate => heme (module M00121, partly present)
(1) L-Glutamate <=> L-Glutamyl-tRNA(Glu). tRNA(Glu) + L-Glutamate + ATP <=> L-Glutamyl-tRNA(Glu) + Diphosphate + AMP (R05578, EC 6.1.1.17, 6.1.1.24). Catalysed by glutamyl-tRNA synthetase: gltX (BF638R_4067).
(2) L-Glutamyl-tRNA(Glu) <=> (S)-4-Amino-5-oxopentanoate. Reaction R04109. No gene is listed for this step.
(3) (S)-4-Amino-5-oxopentanoate <=> 5-Aminolevulinate. 5-Aminolevulinate <=> (S)-4-Amino-5-oxopentanoate (R02272, EC 5.4.3.8). Catalysed by glutamate-1-semialdehyde 2,1-aminomutase: BF638R_3764.
(4) 5-Aminolevulinate <=> Porphobilinogen. Reaction R00036. No gene is listed for this step.
(5) Porphobilinogen <=> Hydroxymethylbilane. Reaction R00084. No gene is listed for this step.
(6) Hydroxymethylbilane <=> Uroporphyrinogen III. Hydroxymethylbilane <=> Uroporphyrinogen III + H2O (R03165, EC 4.2.1.75). Catalysed by uroporphyrinogen-III synthase: BF638R_0061.
(7) Uroporphyrinogen III <=> Coproporphyrinogen III. Uroporphyrinogen III <=> Coproporphyrinogen III + 4 CO2 (R03197, EC 4.1.1.37). Catalysed by uroporphyrinogen decarboxylase: BF638R_2911.
(8) Coproporphyrinogen III <=> Protoporphyrinogen IX. Coproporphyrinogen III + 2 S-Adenosyl-L-methionine <=> Protoporphyrinogen IX + 2 CO2 + 2 L-Methionine + 2 5'-Deoxyadenosine (R06895, EC 1.3.98.3). Catalysed by oxygen-independent coproporphyrinogen III oxidase: BF638R_1914, hemN (BF638R_1953).
(9) Protoporphyrinogen IX <=> Protoporphyrin. Protoporphyrinogen IX + 3 Oxygen <=> Protoporphyrin + 3 Hydrogen peroxide (R03222, EC 1.3.3.4). Catalysed by protoporphyrinogen/coproporphyrinogen III oxidase: BF638R_1952.
(10) Protoporphyrin <=> Heme. Reaction R00310. No gene is listed for this step.

## Arginine biosynthesis, glutamate => acetylcitrulline => arginine (module M00845, partly present)
(1) L-Glutamate <=> N-Acetyl-L-glutamate. Reaction R00259. No gene is listed for this step.
(2) N-Acetyl-L-glutamate <=> N-Acetyl-L-glutamate 5-phosphate. ATP + N-Acetyl-L-glutamate <=> ADP + N-Acetyl-L-glutamate 5-phosphate (R02649, EC 2.7.2.8). Catalysed by acetylglutamate kinase: BF638R_0189.
(3) N-Acetyl-L-glutamate 5-phosphate <=> N-Acetyl-L-glutamate 5-semialdehyde. N-Acetyl-L-glutamate 5-semialdehyde + Orthophosphate + NADP+ <=> N-Acetyl-L-glutamate 5-phosphate + NADPH + H+ (R03443, EC 1.2.1.38). Catalysed by N-acetyl-gamma-glutamyl-phosphate reductase: argC (BF638R_0529).
(4) N-Acetyl-L-glutamate 5-semialdehyde <=> N-Acetylornithine. N-Acetylornithine + 2-Oxoglutarate <=> N-Acetyl-L-glutamate 5-semialdehyde + L-Glutamate (R02283, EC 2.6.1.11). Catalysed by acetylornithine/N-succinyldiaminopimelate aminotransferase: argD (BF638R_0528).
(5) N-Acetylornithine + Carbamoyl phosphate <=> N-Acetyl-L-citrulline. Reaction R07245. No gene is listed for this step.
(6) N-Acetyl-L-citrulline <=> L-Citrulline. N-Acetyl-L-citrulline + H2O <=> Acetate + L-Citrulline (R09107, EC 3.5.1.16). Catalysed by acetylornithine deacetylase: BF638R_0376.
(7) L-Citrulline + L-Aspartate <=> N-(L-Arginino)succinate. ATP + L-Citrulline + L-Aspartate <=> AMP + Diphosphate + N-(L-Arginino)succinate (R01954, EC 6.3.4.5). Catalysed by argininosuccinate synthase: argG (BF638R_0530).
(8) N-(L-Arginino)succinate <=> L-Arginine + Fumarate. N-(L-Arginino)succinate <=> Fumarate + L-Arginine (R01086, EC 4.3.2.1). Catalysed by argininosuccinate lyase: argH (BF638R_0521).

## Shikimate pathway, phosphoenolpyruvate + erythrose-4P => chorismate (module M00022, partly present)
(1) Phosphoenolpyruvate + D-Erythrose 4-phosphate <=> 2-Dehydro-3-deoxy-D-arabino-heptonate 7-phosphate. Reaction R01826. No gene is listed for this step.
(2) 2-Dehydro-3-deoxy-D-arabino-heptonate 7-phosphate <=> 3-Dehydroquinate. 2-Dehydro-3-deoxy-D-arabino-heptonate 7-phosphate <=> 3-Dehydroquinate + Orthophosphate (R03083, EC 4.2.3.4). Catalysed by 3-dehydroquinate synthase: aroB (BF638R_0714).
(3) 3-Dehydroquinate <=> 3-Dehydroshikimate. 3-Dehydroquinate <=> 3-Dehydroshikimate + H2O (R03084, EC 4.2.1.10). Catalysed by 3-dehydroquinate dehydratase II: aroQ (BF638R_4360).
(4) 3-Dehydroshikimate <=> Shikimate. Reaction R02413. No gene is listed for this step.
(5) Shikimate <=> Shikimate 3-phosphate. ATP + Shikimate <=> ADP + Shikimate 3-phosphate (R02412, EC 2.7.1.71). Catalysed by shikimate kinase: BF638R_0184.
(6) Shikimate 3-phosphate <=> 5-O-(1-Carboxyvinyl)-3-phosphoshikimate. Phosphoenolpyruvate + Shikimate 3-phosphate <=> Orthophosphate + 5-O-(1-Carboxyvinyl)-3-phosphoshikimate (R03460, EC 2.5.1.19). Catalysed by 3-phosphoshikimate 1-carboxyvinyltransferase: aroA (BF638R_0708).
(7) 5-O-(1-Carboxyvinyl)-3-phosphoshikimate <=> Chorismate. 5-O-(1-Carboxyvinyl)-3-phosphoshikimate <=> Chorismate + Orthophosphate (R01714, EC 4.2.3.5). Catalysed by chorismate synthase: aroC (BF638R_3607).

## Pyrimidine deoxyribonucleotide biosynthesis, UDP => dTTP (module M00938, partly present)
(1) UDP <=> dUDP. Reaction R02018 (BF638R_2722, BF638R_3692, BF638R_2723), as in step 7 of module M00053.
(2) dUDP <=> dUTP. Reaction R02331 (BF638R_3808), as in step 8 of module M00053.
(3) dUTP <=> dUMP. dUTP + H2O <=> dUMP + Diphosphate (R02100, EC 3.6.1.23). Catalysed by dUTP diphosphatase: dut (BF638R_0329).
(4) dUMP <=> dTMP. dUMP + 5,10-Methylenetetrahydrofolate <=> Dihydrofolate + dTMP (R02101, EC 2.1.1.45). Catalysed by thymidylate synthase: thyB (BF638R_3548).
(5) dTMP <=> dTDP. Reaction R02094. No gene is listed for this step.
(6) dTDP <=> dTTP. ATP + dTDP <=> ADP + dTTP (R02093, EC 2.7.4.6). Catalysed by nucleoside-diphosphate kinase: BF638R_3808.

## CDP-Tyv biosynthesis, Glc-1P => CDP-Par => CDP-Tyv (module M01029, partly present)
(1) D-Glucose 1-phosphate <=> CDP-glucose. CTP + D-Glucose 1-phosphate <=> Diphosphate + CDP-glucose (R00956, EC 2.7.7.33). Catalysed by glucose-1-phosphate cytidylyltransferase: BF638R_0779, BF638R_2597, BF638R_3485.
(2) CDP-glucose <=> CDP-4-dehydro-6-deoxy-D-glucose. CDP-glucose <=> CDP-4-dehydro-6-deoxy-D-glucose + H2O (R02426, EC 4.2.1.45). Catalysed by CDP-glucose 4,6-dehydratase: BF638R_0780, BF638R_2596, BF638R_3484.
(3) CDP-4-dehydro-6-deoxy-D-glucose <=> CDP-4-dehydro-3,6-dideoxy-D-glucose. CDP-4-dehydro-3,6-dideoxy-D-glucose + NAD+ + H2O <=> CDP-4-dehydro-6-deoxy-D-glucose + NADH + H+ (R03391, EC 1.17.1.1). Catalysed by CDP-4-dehydro-6-deoxyglucose reductase, E1: BF638R_2598, BF638R_3486. Alternatively: CDP-4-dehydro-3,6-dideoxy-D-glucose + NADP+ + H2O <=> CDP-4-dehydro-6-deoxy-D-glucose + NADPH + H+ (R03392, EC 1.17.1.1). Catalysed by CDP-4-dehydro-6-deoxyglucose reductase, E1: BF638R_2598, BF638R_3486.
(4) CDP-4-dehydro-3,6-dideoxy-D-glucose <=> CDP-3,6-dideoxy-D-glucose. Reaction R04265. No gene is listed for this step.
(5) CDP-3,6-dideoxy-D-glucose <=> CDP-3,6-dideoxy-D-mannose (R04266, EC 5.1.3.10). Catalysed by CDP-paratose 2-epimerase: BF638R_3482.

## Glucuronate degradation, glucuronate => pyruvate + glyceraldehyde-3P (module M00061, partly present)
(1) D-Glucuronate <=> D-Fructuronate (R01482, EC 5.3.1.12). Catalysed by glucuronate isomerase: uxaC (BF638R_2394).
(2) D-Fructuronate <=> D-Mannonate. Reaction R02454. No gene is listed for this step.
(3) D-Mannonate <=> 2-Dehydro-3-deoxy-D-gluconate. D-Mannonate <=> 2-Dehydro-3-deoxy-D-gluconate + H2O (R05606, EC 4.2.1.8). Catalysed by mannonate dehydratase: uxuA (BF638R_0129).
(4) 2-Dehydro-3-deoxy-D-gluconate <=> 2-Dehydro-3-deoxy-6-phospho-D-gluconate. ATP + 2-Dehydro-3-deoxy-D-gluconate <=> ADP + 2-Dehydro-3-deoxy-6-phospho-D-gluconate (R01541, EC 2.7.1.45). Catalysed by 2-dehydro-3-deoxygluconokinase: BF638R_2728.
(5) 2-Dehydro-3-deoxy-6-phospho-D-gluconate <=> Pyruvate + D-Glyceraldehyde 3-phosphate. 2-Dehydro-3-deoxy-6-phospho-D-gluconate <=> D-Glyceraldehyde 3-phosphate + Pyruvate (R05605, EC 4.1.2.14). Catalysed by 2-dehydro-3-deoxyphosphogluconate aldolase / (4S)-4-hydroxy-2-oxoglutarate aldolase: BF638R_2727.

## Pyridoxal phosphate biosynthesis, erythrose-4P => pyridoxal-P (module M00124, partly present)
(1) D-Erythrose 4-phosphate <=> 4-Phospho-D-erythronate. Reaction R01825. No gene is listed for this step.
(2) 4-Phospho-D-erythronate <=> 2-Oxo-3-hydroxy-4-phosphobutanoate. 4-Phospho-D-erythronate + NAD+ <=> 2-Oxo-3-hydroxy-4-phosphobutanoate + NADH + H+ (R04210, EC 1.1.1.290). Catalysed by erythronate-4-phosphate dehydrogenase: pdxB (BF638R_0171).
(3) 2-Oxo-3-hydroxy-4-phosphobutanoate <=> O-Phospho-4-hydroxy-L-threonine. O-Phospho-4-hydroxy-L-threonine + 2-Oxoglutarate <=> 2-Oxo-3-hydroxy-4-phosphobutanoate + L-Glutamate (R05085, EC 2.6.1.52). Catalysed by phosphoserine aminotransferase: serC.
(4) O-Phospho-4-hydroxy-L-threonine <=> 2-Amino-3-oxo-4-phosphonooxybutyrate. Reaction R05681. No gene is listed for this step.
(5) 2-Amino-3-oxo-4-phosphonooxybutyrate <=> 3-Amino-2-oxopropyl phosphate. Reaction R07406. No gene is listed for this step.
(6) 3-Amino-2-oxopropyl phosphate <=> Pyridoxine phosphate. 3-Amino-2-oxopropyl phosphate + 1-Deoxy-D-xylulose 5-phosphate <=> Pyridoxine phosphate + Orthophosphate + 2 H2O (R05838, EC 2.6.99.2). Catalysed by pyridoxine 5-phosphate synthase: BF638R_3815.
(7) Pyridoxine phosphate <=> Pyridoxal phosphate. Pyridoxine phosphate + Oxygen <=> Hydrogen peroxide + Pyridoxal phosphate (R00278, EC 1.4.3.5). Catalysed by pyridoxamine 5'-phosphate oxidase: pdxH (BF638R_1468).

## Fatty acid biosynthesis, initiation (module M00082, partly present)
(1) Acetyl-CoA <=> Malonyl-CoA. ATP + Acetyl-CoA + HCO3- <=> ADP + Orthophosphate + Malonyl-CoA (R00742, EC 6.4.1.2). Catalysed by acetyl-CoA carboxylase, biotin carboxylase subunit: accC1 (BF638R_1626), accC2 (BF638R_3365).
(2) Malonyl-CoA <=> Malonyl-[acyl-carrier protein]. Malonyl-CoA + Acyl-carrier protein <=> CoA + Malonyl-[acyl-carrier protein] (R01626, EC 2.3.1.39). Catalysed by [acyl-carrier-protein] S-malonyltransferase: fabD (BF638R_2362).
